Organism: Homo sapiens
Category: Metabolic

Summary
A triglyceride (TG, triacylglycerol, TAG, or triacylglyceride) is an ester derived from glycerol and three fatty acids. Triglycerides are the main constituents of body fat in humans and other animals, as well as vegetable fat. They are also present in the blood to enable the bidirectional transference of adipose fat and blood glucose from the liver, and are a major component of human skin oils. (Wikipedia) De novo biosynthesis of triglycerides is also known as the phosphatidic acid pathway, and it is mainly associated with the liver and adipose tissue. All membrane-localized enzymes are coloured dark green in the image. First, dihydroxyacetone phosphate (or glycerone phosphate) from glycolysis is used by the cytosolic enzyme glycerol-3-phosphate dehydrogenase [NAD(+)] to synthesize sn-glycerol 3-phosphate. Second, the mitochondrial outer membrane enzyme glycerol-3-phosphate acyltransferase esterifies an acyl-group to the sn-1 position of sn-glycerol 3-phosphate to form 1-acyl-sn-glycerol 3-phosphate (lysophosphatidic acid or LPA). The next three steps are localized to the endoplasmic reticulum membrane. The enzyme 1-acyl-sn-glycerol-3-phosphate acyltransferase converts LPA into phosphatidic acid (1,2-diacyl-sn-glycerol 3-phosphate) by esterifying an acyl-group to the sn-2 position of the glycerol backbone. Next, magnesium-dependent phosphatidate phosphatase catalyzes the conversion of phosphatidic acid into diacylglycerol. Last, the enzyme diacylglycerol O-acyltransferase synthesizes triacylglycerol from diacylglycerol and a fatty acyl-CoA.

Steps
1. NADH + Dihydroxyacetone phosphate + Hydrogen Ion => NAD + Glycerol 3-phosphate; catalyst: Glycerol-3-phosphate dehydrogenase [NAD(+)], cytoplasmic (GPD1)
2. Oleoyl-CoA + Glycerol 3-phosphate => Coenzyme A + LPA(18:1(9Z)/0:0); catalyst: Glycerol-3-phosphate acyltransferase 1, mitochondrial (GPAM)
3. LPA(18:1(9Z)/0:0) + Eicosadienoyl-CoA => Coenzyme A + PA(18:1(9Z)/20:2(11Z,14Z)); catalyst: 1-acyl-sn-glycerol-3-phosphate acyltransferase alpha (AGPAT1)
4. Water + PA(18:1(9Z)/20:2(11Z,14Z)) => DG(18:1(9Z)/20:2(11Z,14Z)/0:0) + Phosphate; catalyst: Phosphatidate phosphatase LPIN1 (LPIN1)
5. DG(18:1(9Z)/20:2(11Z,14Z)/0:0) + Arachidonyl-CoA => Coenzyme A + TG(18:1(9Z)/20:2(11Z,14Z)/20:4(5Z,8Z,11Z,14Z)); catalyst: Diacylglycerol O-acyltransferase 1 (DGAT1)

Linked pathways
Glycolysis via Dihydroxyacetone phosphate

Proteins
Glycerol-3-phosphate acyltransferase 1, mitochondrial (GPAM, Q9HCL2); Glycerol-3-phosphate dehydrogenase [NAD(+)], cytoplasmic (GPD1, P21695); 1-acyl-sn-glycerol-3-phosphate acyltransferase alpha (AGPAT1, Q99943); Diacylglycerol O-acyltransferase 1 (DGAT1, O75907); Phosphatidate phosphatase LPIN1 (LPIN1, Q14693)

Metabolites
Arachidonyl-CoA; Coenzyme A; DG(18:1(9Z)/20:2(11Z,14Z)/0:0); Dihydroxyacetone phosphate; Eicosadienoyl-CoA; Glycerol 3-phosphate; Hydrogen Ion; LPA(18:1(9Z)/0:0); NAD; NADH; Oleoyl-CoA; PA(18:1(9Z)/20:2(11Z,14Z)); Phosphate; TG(18:1(9Z)/20:2(11Z,14Z)/20:4(5Z,8Z,11Z,14Z)); Water

References
PMID 18238778, PMID 21873652, PMID 16214399, PMID 8944226, PMID 24549054, PMID 7772607, PMID 14702039, PMID 17974005

Pathway: De Novo Triacylglycerol Biosynthesis TG(18:1(9Z)/20:2(11Z,14Z)/20:4(5Z,8Z,11Z,14Z)) (SMP0033167, PW034069)